Citric Acid Cycle in Klebsiella pneumoniae strain KP12781
Subsystem of iYL1228 strain model KP12781, a genome-scale metabolic model of Klebsiella pneumoniae strain KP12781. It holds 12 reactions and 18 genes.

1. Fumarate reductase (FRD3), EC 1.3.99.1
   2-Demethylmenaquinol 8 + Fumarate => 2-Demethylmenaquinone 8 + Succinate  (cytosol)
   Genes: frdB and frdD and frdC and frdA

2. Succinyl-CoA synthetase (ADP-forming) (SUCOAS), EC 6.2.1.5
   ATP C10H12N5O13P3 + CoA + Succinate <=> ADP C10H12N5O10P2 + Phosphate + Succinyl-CoA  (cytosol)
   Genes: sucC and sucD

3. Fumarase (FUM), EC 4.2.1.2
   Fumarate + H2O <=> L-Malate  (cytosol)
   Genes: fumA or fumC

4. Malate dehydrogenase (MDH), EC 1.1.1.299, 1.1.1.37
   L-Malate + NAD+ <=> H+ + NADH + Oxaloacetate  (cytosol)
   Genes: mdh

5. Citrate synthase (CS), EC 2.3.3.1, 2.3.3.16, 2.3.3.3
   Acetyl-CoA + H2O + Oxaloacetate => Citrate + CoA + H+  (cytosol)
   Genes: gltA

6. Aconitase (half-reaction A, Citrate hydro-lyase) (ACONTa), EC 4.2.1.3
   Citrate <=> Cis-Aconitate + H2O  (cytosol)
   Genes: acnB or acnA

7. Aconitase (half-reaction B, Isocitrate hydro-lyase) (ACONTb), EC 4.2.1.3
   Cis-Aconitate + H2O <=> Isocitrate  (cytosol)
   Genes: acnB or acnA

8. Isocitrate dehydrogenase (NADP) (ICDHyr), EC 1.1.1.42
   Isocitrate + NADP+ <=> 2-Oxoglutarate + CO2 + NADPH  (cytosol)
   Genes: icdA

9. Citrate lyase (CITL), EC 4.1.3.6
   Citrate => Acetate + Oxaloacetate  (cytosol)
   Genes: KPN_00056 and citF2 and citD2 and citE2

10. Malate dehydrogenase (ubiquinone 8 as acceptor) (MDH2)
   L-Malate + Ubiquinone-8 => Oxaloacetate + Ubiquinol-8  (cytosol)
   Genes: mqo

11. Malate dehydrogenase (menaquinone 8 as acceptor) (MDH3)
   L-Malate + Menaquinone 8 => Menaquinol 8 + Oxaloacetate  (cytosol)
   Genes: mqo

12. Fumarate reductase (FRD2)
   Fumarate + Menaquinol 8 => Menaquinone 8 + Succinate  (cytosol)
   Genes: frdB and frdC and frdD and frdA

Genes: acnB, acnA, KPN_00056, citF2, citD2, citE2, gltA, frdB, frdC, frdD, frdA, fumA, fumC, icdA, mdh, mqo, sucC, sucD